Phenylalanine, tyrosine and tryptophan biosynthesis in Lactiplantibacillus plantarum
Subsystem of Lactobacillus plantarum strain P73 (Tjmoutinho/Lactobacillus), a genome-scale metabolic model of Lactiplantibacillus plantarum. It holds 16 reactions and 13 genes.
The model file names no subsystems; reactions are grouped by the subsystem or pathway that their identifiers have in BiGG, VMH, KEGG or MetaCyc, so a group may be only a fragment of its pathway.

1. ATP:shikimate 3-phosphotransferase (rxn01739_c), EC 2.7.1.71
   ATP + Shikimate <=> ADP + H+ + 3-phosphoshikimate  (cytosol)
   Genes: 1590_._334_._peg_._905

2. Phosphoenolpyruvate:3-phosphoshikimate 5-O-(1-carboxyvinyl)-transferase (rxn02476_c), EC 2.5.1.19
   Phosphoenolpyruvate + 3-phosphoshikimate => Phosphate + 5-O--1-Carboxyvinyl-3-phosphoshikimate  (cytosol)

3. 5-O-(1-Carboxyvinyl)-3-phosphoshikimate phosphate-lyase (chorismate-forming) (rxn01255_c), EC 4.2.3.5
   5-O--1-Carboxyvinyl-3-phosphoshikimate => Phosphate + Chorismate  (cytosol)
   Genes: 1590_._334_._peg_._909

4. Chorismate pyruvate-lyase (amino-accepting) (rxn00727_c), EC 4.1.3.27
   L-Glutamine + Chorismate => Pyruvate + L-Glutamate + H+ + Anthranilate  (cytosol)
   Genes: 1590_._334_._peg_._652

5. N-(5-Phospho-D-ribosyl)anthranilate:pyrophosphate phosphoribosyl-transferase (rxn00791_c), EC 2.4.2.18
   Anthranilate + PRPP => PPi + H+ + N-5-phosphoribosyl-anthranilate  (cytosol)
   Genes: 1590_._334_._peg_._654

6. N-(5-Phospho-beta-D-ribosyl)anthranilate ketol-isomerase (rxn02508_c), EC 5.3.1.24
   N-5-phosphoribosyl-anthranilate <=> 1-(2-carboxyphenylamino)-1-deoxyribulose 5-phosphate  (cytosol)
   Genes: 1590_._334_._peg_._656

7. 1-(2-Carboxyphenylamino)-1-deoxy-D-ribulose-5-phosphate carboxy-lyase(cyclizing) (rxn02507_c), EC 4.1.1.48
   H+ + 1-(2-carboxyphenylamino)-1-deoxyribulose 5-phosphate => H2O + CO2 + Indoleglycerol phosphate  (cytosol)
   Genes: 1590_._334_._peg_._655

8. (1S,2R)-1-C-(indol-3-yl)glycerol 3-phosphate D-glyceraldehyde-3-phosphate-lyase (rxn01682_c), EC 4.1.2.8, 4.2.1.20
   Indoleglycerol phosphate <=> Glyceraldehyde3-phosphate + indol  (cytosol)
   Genes: 1590_._334_._peg_._657 and 1590_._334_._peg_._658

9. L-serine hydro-lyase (adding indole; L-tryptophan-forming) (rxn00474_c), EC 4.2.1.122, 4.2.1.20
   L-Serine + indol => H2O + L-Tryptophan  (cytosol)
   Genes: 1590_._334_._peg_._657 and 1590_._334_._peg_._658

10. chorismate pyruvate-lyase (amino-accepting; anthranilate-forming) (rxn00726_c), EC 4.1.3.27
   NH3 + Chorismate => H2O + Pyruvate + H+ + Anthranilate  (cytosol)
   Genes: 1590_._334_._peg_._652

11. Prephenate:NAD+ oxidoreductase(decarboxylating) (rxn01268_c), EC 1.3.1.12
   NAD + Prephenate => NADH + CO2 + p-hydroxyphenylpyruvate  (cytosol)
   Genes: 1590_._334_._peg_._906

12. Prephenate:NADP+ oxidoreductase(decarboxylating) (rxn01269_c), EC 1.3.1.13
   NADP + Prephenate => NADPH + CO2 + p-hydroxyphenylpyruvate  (cytosol)
   Genes: 1590_._334_._peg_._906

13. Shikimate:NADP+ 3-oxidoreductase (rxn01740_c), EC 1.1.1.25, 1.1.1.282
   NADP + Shikimate <=> NADPH + H+ + 3-Dehydroshikimate  (cytosol)
   Genes: 1590_._334_._peg_._141

14. Phosphoenolpyruvate:D-erythrose-4-phosphate C-(1-carboxyvinyl)transferase (phosphate hydrolysing, 2-carboxy-2-oxoethyl-forming) (rxn01332_c), EC 2.5.1.54, 4.1.2.15
   H2O + Phosphoenolpyruvate + D-Erythrose4-phosphate => Phosphate + DAHP  (cytosol)
   Genes: 1590_._334_._peg_._1136

15. 2-Dehydro-3-deoxy-D-arabino-heptonate 7-phosphate phosphate-lyase (cyclyzing) (rxn02212_c), EC 4.2.3.4
   DAHP => Phosphate + 5-Dehydroquinate  (cytosol)
   Genes: 1590_._334_._peg_._1137

16. 3-Dehydroquinate hydro-lyase (rxn02213_c), EC 4.2.1.10
   5-Dehydroquinate => H2O + 3-Dehydroshikimate  (cytosol)
   Genes: 1590_._334_._peg_._139

Genes: 1590_._334_._peg_._657, 1590_._334_._peg_._658, 1590_._334_._peg_._905, 1590_._334_._peg_._906, 1590_._334_._peg_._1137, 1590_._334_._peg_._652, 1590_._334_._peg_._141, 1590_._334_._peg_._909, 1590_._334_._peg_._656, 1590_._334_._peg_._654, 1590_._334_._peg_._139, 1590_._334_._peg_._1136, 1590_._334_._peg_._655